Pathway: Fatty acid biosynthesis - Treponema paraluiscuniculi L2
KEGG pathway tpaa00061
Organism: Treponema paraluiscuniculi L2 (Prokaryotes > Bacteria > Spirochaetota > Treponema)
Genes are placed on KEGG's reference pathway by orthology. The organism may not use every step.
Only part of this genome's gene assignments is listed here.
Class: Metabolism > Lipid metabolism

[Reactions]
  Hexadecanoic acid => Palmitoyl-CoA. ATP + Hexadecanoic acid + CoA <=> AMP + Palmitoyl-CoA + Diphosphate (R01280, EC 6.2.1.3). Catalysed by long-chain-fatty-acid---CoA ligase: fadD1 (TPLL2_0145), fadD2 (TPLL2_0812).
  Long-chain fatty acid => Long-chain acyl-CoA. ATP + Long-chain fatty acid + CoA <=> AMP + Diphosphate + Long-chain acyl-CoA (R00390, EC 6.2.1.3). Catalysed by long-chain-fatty-acid---CoA ligase: fadD1, fadD2.

[Modules complete in this genome]
  beta-Oxidation, acyl-CoA synthesis (M00086)
